One subsystem of AGORA 1.03 Leuconostoc lactis KACC 91922, a genome-scale metabolic model of Leuconostoc lactis KACC 91922: 10 reactions and 12 genes.

- ATP + L-fucose → ADP + L-Fucose 1-phosphate + proton in the cytosol. Fucokinase (EC 2.7.1.52), encoded by g.241841.CDS.783.
- D-Mannose 6-phosphate ⇌ D-Fructose 6-phosphate in the cytosol. Mannose-6-Phosphate Isomerase (EC 5.3.1.8), encoded by g.241841.CDS.866.
- D-Fructose 6-phosphate + hydrogenphosphate → Acetyl phosphate + D-Erythrose 4-phosphate + Water in the cytosol. D-Fructose-6-phosphate D-erythrose-4-phosphate-lyase, encoded by g.241841.CDS.1559.
- D-Fructose 6-phosphate + UTP → D-Fructose 1,6-bisphosphate + proton + UDP in the cytosol. UTP:D-Fructose-6-Phosphate 1-Phosphotransferase, encoded by g.241841.CDS.800 or g.241841.CDS.493.
- L-Rhamnulose 1-phosphate ⇌ Dihydroxyacetone phosphate + (S)-lactaldehyde in the cytosol. Rhamnulose-1-phosphate aldolase (EC 4.1.2.19), encoded by g.241841.CDS.1559.
- D-Fructose 1-phosphate ⇌ Dihydroxyacetone phosphate + D-Glyceraldehyde in the cytosol. D-Fructose 1-Phosphate D-Glyceraldehyde-3-Phosphate-Lyase (EC 4.1.2.13), encoded by g.241841.CDS.1003.
- Nicotinamide adenine dinucleotide + D-glucitol → D-Fructose + proton + Nicotinamide adenine dinucleotide - reduced in the cytosol. D-Sorbitol Dehydrogenase (D-Fructose Producing) (EC 1.1.1.14, 1.1.1.15), encoded by g.241841.CDS.1219.
- ATP + D-Fructose → ADP + D-Fructose 6-phosphate + proton in the cytosol. Hexokinase (D-Fructose:ATP) (EC 2.7.1.1, 2.7.1.4), encoded by g.241841.CDS.1474 or g.241841.CDS.1262.
- ATP + D-Fructose → ADP + D-Fructose 1-phosphate + proton in the cytosol. Ketohexokinase (EC 2.7.1.3), encoded by g.241841.CDS.1563.
- D-glucose ⇌ D-Fructose in the cytosol. xylose isomerase (EC 5.3.1.5), encoded by g.241841.CDS.1031 or g.241841.CDS.1495.

Subsystem: Fructose and mannose metabolism